One subsystem of Model Exported from COBRA Toolbox (emilpaulitz/PCM), a genome-scale metabolic model of an organism or community that the file does not name: 305 reactions and 2 genes (part 1 of 3).

reaction | equation | compartment | EC | gene rule | PMID
phytyl ester synthase | [FA0706] 18:1(9Z)-acp [Oleoyl-(acyl-carrier-protein)] [chloroplast] + [GL0201] DG(16:2(7Z,10Z)/16:2(7Z,10Z)) [chloroplastMembrane] + 0.459252 prot_G00151 [chloroplast] => holo-[acyl-carrier-protein] [chloroplast] + [GL0301] TG(16:2(7Z,10Z)_16:2(7Z,10Z)_18:1(9Z)) [plastoglobuli] | several | 2.3.1.- | ATCol_0_1G48720 | -
phytyl ester synthase | [FA0706] 18:1(9Z)-acp [Oleoyl-(acyl-carrier-protein)] [chloroplast] + [GL0201] DG(16:2(7Z,10Z)/16:2(7Z,10Z)) [chloroplastMembrane] + 0.462465 prot_G00704 [chloroplast] => holo-[acyl-carrier-protein] [chloroplast] + [GL0301] TG(16:2(7Z,10Z)_16:2(7Z,10Z)_18:1(9Z)) [plastoglobuli] | several | 2.3.1.- | ATCol_0_3G34820 | -
phytyl ester synthase | [FA0706] 18:1(9Z)-acp [Oleoyl-(acyl-carrier-protein)] [chloroplast] + [GL0201] DG(16:2(7Z,10Z)/16:3(7Z,10Z,13Z)) [chloroplastMembrane] + 0.459252 prot_G00151 [chloroplast] => holo-[acyl-carrier-protein] [chloroplast] + [GL0301] TG(16:2(7Z,10Z)_16:3(7Z,10Z,13Z)_18:1(9Z)) [plastoglobuli] | several | 2.3.1.- | ATCol_0_1G48720 | -
phytyl ester synthase | [FA0706] 18:1(9Z)-acp [Oleoyl-(acyl-carrier-protein)] [chloroplast] + [GL0201] DG(16:2(7Z,10Z)/16:3(7Z,10Z,13Z)) [chloroplastMembrane] + 0.462465 prot_G00704 [chloroplast] => holo-[acyl-carrier-protein] [chloroplast] + [GL0301] TG(16:2(7Z,10Z)_16:3(7Z,10Z,13Z)_18:1(9Z)) [plastoglobuli] | several | 2.3.1.- | ATCol_0_3G34820 | -
phytyl ester synthase | [FA0706] 18:1(9Z)-acp [Oleoyl-(acyl-carrier-protein)] [chloroplast] + [GL0201] DG(18:1(9Z)/16:0), prokaryotic [chloroplastMembrane] + 0.459252 prot_G00151 [chloroplast] => holo-[acyl-carrier-protein] [chloroplast] + [GL0301] TG(18:1(9Z)/16:0/18:1(9Z)) [plastoglobuli] | several | 2.3.1.- | ATCol_0_1G48720 | -
phytyl ester synthase | [FA0706] 18:1(9Z)-acp [Oleoyl-(acyl-carrier-protein)] [chloroplast] + [GL0201] DG(18:1(9Z)/16:0), prokaryotic [chloroplastMembrane] + 0.462465 prot_G00704 [chloroplast] => holo-[acyl-carrier-protein] [chloroplast] + [GL0301] TG(18:1(9Z)/16:0/18:1(9Z)) [plastoglobuli] | several | 2.3.1.- | ATCol_0_3G34820 | -
phytyl ester synthase | [FA0706] 18:1(9Z)-acp [Oleoyl-(acyl-carrier-protein)] [chloroplast] + [GL0201] DG(18:1(9Z)/16:1(7Z)), prokaryotic [chloroplastMembrane] + 0.459252 prot_G00151 [chloroplast] => holo-[acyl-carrier-protein] [chloroplast] + [GL0301] TG(18:1(9Z)/16:1(7Z)/18:1(9Z)) [plastoglobuli] | several | 2.3.1.- | ATCol_0_1G48720 | -
phytyl ester synthase | [FA0706] 18:1(9Z)-acp [Oleoyl-(acyl-carrier-protein)] [chloroplast] + [GL0201] DG(18:1(9Z)/16:1(7Z)), prokaryotic [chloroplastMembrane] + 0.462465 prot_G00704 [chloroplast] => holo-[acyl-carrier-protein] [chloroplast] + [GL0301] TG(18:1(9Z)/16:1(7Z)/18:1(9Z)) [plastoglobuli] | several | 2.3.1.- | ATCol_0_3G34820 | -
phytyl ester synthase | [FA0706] 18:1(9Z)-acp [Oleoyl-(acyl-carrier-protein)] [chloroplast] + [GL0201] DG(16:0/18:3(9Z,12Z,15Z)), eukaryotic [chloroplastMembrane] + 0.459252 prot_G00151 [chloroplast] => holo-[acyl-carrier-protein] [chloroplast] + [GL0301] TG(16:0_18:1(9Z)_18:3(9Z,12Z,15Z)) [plastoglobuli] | several | 2.3.1.- | ATCol_0_1G48720 | -
phytyl ester synthase | [FA0706] 18:1(9Z)-acp [Oleoyl-(acyl-carrier-protein)] [chloroplast] + [GL0201] DG(16:0/18:3(9Z,12Z,15Z)), eukaryotic [chloroplastMembrane] + 0.462465 prot_G00704 [chloroplast] => holo-[acyl-carrier-protein] [chloroplast] + [GL0301] TG(16:0_18:1(9Z)_18:3(9Z,12Z,15Z)) [plastoglobuli] | several | 2.3.1.- | ATCol_0_3G34820 | -
phytyl ester synthase | [FA0706] 18:1(9Z)-acp [Oleoyl-(acyl-carrier-protein)] [chloroplast] + [GL0201] DG(18:1(9Z)/16:2(7Z,10Z)), prokaryotic [chloroplastMembrane] + 0.459252 prot_G00151 [chloroplast] => holo-[acyl-carrier-protein] [chloroplast] + [GL0301] TG(18:1(9Z)/16:2(7Z,10Z)/18:1(9Z)) [plastoglobuli] | several | 2.3.1.- | ATCol_0_1G48720 | -
phytyl ester synthase | [FA0706] 18:1(9Z)-acp [Oleoyl-(acyl-carrier-protein)] [chloroplast] + [GL0201] DG(18:1(9Z)/16:2(7Z,10Z)), prokaryotic [chloroplastMembrane] + 0.462465 prot_G00704 [chloroplast] => holo-[acyl-carrier-protein] [chloroplast] + [GL0301] TG(18:1(9Z)/16:2(7Z,10Z)/18:1(9Z)) [plastoglobuli] | several | 2.3.1.- | ATCol_0_3G34820 | -
phytyl ester synthase | [FA0706] 18:1(9Z)-acp [Oleoyl-(acyl-carrier-protein)] [chloroplast] + [GL0201] DG(18:2(9Z,12Z)/16:1(7Z)), prokaryotic [chloroplastMembrane] + 0.459252 prot_G00151 [chloroplast] => holo-[acyl-carrier-protein] [chloroplast] + [GL0301] TG(16:1(7Z)_18:1(9Z)_18:2(9Z,12Z)) [plastoglobuli] | several | 2.3.1.- | ATCol_0_1G48720 | -
phytyl ester synthase | [FA0706] 18:1(9Z)-acp [Oleoyl-(acyl-carrier-protein)] [chloroplast] + [GL0201] DG(18:2(9Z,12Z)/16:1(7Z)), prokaryotic [chloroplastMembrane] + 0.462465 prot_G00704 [chloroplast] => holo-[acyl-carrier-protein] [chloroplast] + [GL0301] TG(16:1(7Z)_18:1(9Z)_18:2(9Z,12Z)) [plastoglobuli] | several | 2.3.1.- | ATCol_0_3G34820 | -
phytyl ester synthase | [FA0706] 18:1(9Z)-acp [Oleoyl-(acyl-carrier-protein)] [chloroplast] + [GL0201] DG(18:2(9Z,12Z)/16:2(7Z,10Z)), prokaryotic [chloroplastMembrane] + 0.459252 prot_G00151 [chloroplast] => holo-[acyl-carrier-protein] [chloroplast] + [GL0301] TG(16:2(7Z,10Z)_18:1(9Z)_18:2(9Z,12Z)) [plastoglobuli] | several | 2.3.1.- | ATCol_0_1G48720 | -
phytyl ester synthase | [FA0706] 18:1(9Z)-acp [Oleoyl-(acyl-carrier-protein)] [chloroplast] + [GL0201] DG(18:2(9Z,12Z)/16:2(7Z,10Z)), prokaryotic [chloroplastMembrane] + 0.462465 prot_G00704 [chloroplast] => holo-[acyl-carrier-protein] [chloroplast] + [GL0301] TG(16:2(7Z,10Z)_18:1(9Z)_18:2(9Z,12Z)) [plastoglobuli] | several | 2.3.1.- | ATCol_0_3G34820 | -
phytyl ester synthase | [FA0706] 18:1(9Z)-acp [Oleoyl-(acyl-carrier-protein)] [chloroplast] + [GL0201] DG(18:2(9Z,12Z)/16:3(7Z,10Z,13Z)), prokaryotic [chloroplastMembrane] + 0.459252 prot_G00151 [chloroplast] => holo-[acyl-carrier-protein] [chloroplast] + [GL0301] TG(16:3(7Z,10Z,13Z)_18:1(9Z)_18:2(9Z,12Z)) [plastoglobuli] | several | 2.3.1.- | ATCol_0_1G48720 | -
phytyl ester synthase | [FA0706] 18:1(9Z)-acp [Oleoyl-(acyl-carrier-protein)] [chloroplast] + [GL0201] DG(18:2(9Z,12Z)/16:3(7Z,10Z,13Z)), prokaryotic [chloroplastMembrane] + 0.462465 prot_G00704 [chloroplast] => holo-[acyl-carrier-protein] [chloroplast] + [GL0301] TG(16:3(7Z,10Z,13Z)_18:1(9Z)_18:2(9Z,12Z)) [plastoglobuli] | several | 2.3.1.- | ATCol_0_3G34820 | -
phytyl ester synthase | [FA0706] 18:1(9Z)-acp [Oleoyl-(acyl-carrier-protein)] [chloroplast] + [GL0201] DG(18:3(9Z,12Z,15Z)/16:2(7Z,10Z)), prokaryotic [chloroplastMembrane] + 0.459252 prot_G00151 [chloroplast] => holo-[acyl-carrier-protein] [chloroplast] + [GL0301] TG(16:2(7Z,10Z)_18:1(9Z)_18:3(9Z,12Z,15Z)) [plastoglobuli] | several | 2.3.1.- | ATCol_0_1G48720 | -
phytyl ester synthase | [FA0706] 18:1(9Z)-acp [Oleoyl-(acyl-carrier-protein)] [chloroplast] + [GL0201] DG(18:3(9Z,12Z,15Z)/16:2(7Z,10Z)), prokaryotic [chloroplastMembrane] + 0.462465 prot_G00704 [chloroplast] => holo-[acyl-carrier-protein] [chloroplast] + [GL0301] TG(16:2(7Z,10Z)_18:1(9Z)_18:3(9Z,12Z,15Z)) [plastoglobuli] | several | 2.3.1.- | ATCol_0_3G34820 | -
phytyl ester synthase | [FA0706] 16:0-acp [Hexadecanoyl-[acyl-carrier-protein]] [chloroplast] + [GL0201] DG(18:1(9Z)/16:2(7Z,10Z)), prokaryotic [chloroplastMembrane] + 0.459252 prot_G00151 [chloroplast] => holo-[acyl-carrier-protein] [chloroplast] + [GL0301] TG(16:0_16:2(7Z,10Z)_18:1(9Z)) [plastoglobuli] | several | 2.3.1.- | ATCol_0_1G48720 | -
phytyl ester synthase | [FA0706] 16:0-acp [Hexadecanoyl-[acyl-carrier-protein]] [chloroplast] + [GL0201] DG(18:1(9Z)/16:2(7Z,10Z)), prokaryotic [chloroplastMembrane] + 0.462465 prot_G00704 [chloroplast] => holo-[acyl-carrier-protein] [chloroplast] + [GL0301] TG(16:0_16:2(7Z,10Z)_18:1(9Z)) [plastoglobuli] | several | 2.3.1.- | ATCol_0_3G34820 | -
phytyl ester synthase | [FA0706] 18:1(9Z)-acp [Oleoyl-(acyl-carrier-protein)] [chloroplast] + [GL0201] DG(18:3(9Z,12Z,15Z)/16:3(7Z,10Z,13Z)), prokaryotic [chloroplastMembrane] + 0.459252 prot_G00151 [chloroplast] => holo-[acyl-carrier-protein] [chloroplast] + [GL0301] TG(18:3(9Z,12Z,15Z)/16:3(7Z,10Z,13Z)/18:1(9Z)) [plastoglobuli] | several | 2.3.1.- | ATCol_0_1G48720 | -
phytyl ester synthase | [FA0706] 18:1(9Z)-acp [Oleoyl-(acyl-carrier-protein)] [chloroplast] + [GL0201] DG(18:3(9Z,12Z,15Z)/16:3(7Z,10Z,13Z)), prokaryotic [chloroplastMembrane] + 0.462465 prot_G00704 [chloroplast] => holo-[acyl-carrier-protein] [chloroplast] + [GL0301] TG(18:3(9Z,12Z,15Z)/16:3(7Z,10Z,13Z)/18:1(9Z)) [plastoglobuli] | several | 2.3.1.- | ATCol_0_3G34820 | -
phytyl ester synthase | [FA0706] 18:1(9Z)-acp [Oleoyl-(acyl-carrier-protein)] [chloroplast] + [GL0201] DG(18:1(9Z)_18:2(9Z,12Z)) [chloroplastMembrane] + 0.459252 prot_G00151 [chloroplast] => holo-[acyl-carrier-protein] [chloroplast] + [GL0301] TG(18:1(9Z)/18:2(9Z,12Z)/18:1(9Z)) [plastoglobuli] | several | 2.3.1.- | ATCol_0_1G48720 | -
phytyl ester synthase | [FA0706] 18:1(9Z)-acp [Oleoyl-(acyl-carrier-protein)] [chloroplast] + [GL0201] DG(18:1(9Z)_18:2(9Z,12Z)) [chloroplastMembrane] + 0.462465 prot_G00704 [chloroplast] => holo-[acyl-carrier-protein] [chloroplast] + [GL0301] TG(18:1(9Z)/18:2(9Z,12Z)/18:1(9Z)) [plastoglobuli] | several | 2.3.1.- | ATCol_0_3G34820 | -
phytyl ester synthase | [FA0706] 18:1(9Z)-acp [Oleoyl-(acyl-carrier-protein)] [chloroplast] + [GL0201] DG(18:2(9Z,12Z)/18:2(9Z,12Z)) [chloroplastMembrane] + 0.459252 prot_G00151 [chloroplast] => holo-[acyl-carrier-protein] [chloroplast] + [GL0301] TG(18:1(9Z)_18:2(9Z,12Z)_18:2(9Z,12Z)) [plastoglobuli] | several | 2.3.1.- | ATCol_0_1G48720 | -
phytyl ester synthase | [FA0706] 18:1(9Z)-acp [Oleoyl-(acyl-carrier-protein)] [chloroplast] + [GL0201] DG(18:2(9Z,12Z)/18:2(9Z,12Z)) [chloroplastMembrane] + 0.462465 prot_G00704 [chloroplast] => holo-[acyl-carrier-protein] [chloroplast] + [GL0301] TG(18:1(9Z)_18:2(9Z,12Z)_18:2(9Z,12Z)) [plastoglobuli] | several | 2.3.1.- | ATCol_0_3G34820 | -
phytyl ester synthase | [FA0706] 18:1(9Z)-acp [Oleoyl-(acyl-carrier-protein)] [chloroplast] + [GL0201] DG(18:2(9Z,12Z)_18:3(9Z,12Z,15Z)) [chloroplastMembrane] + 0.459252 prot_G00151 [chloroplast] => holo-[acyl-carrier-protein] [chloroplast] + [GL0301] TG(18:1(9Z)_18:2(9Z,12Z)_18:3(9Z,12Z,15Z)) [plastoglobuli] | several | 2.3.1.- | ATCol_0_1G48720 | -
phytyl ester synthase | [FA0706] 18:1(9Z)-acp [Oleoyl-(acyl-carrier-protein)] [chloroplast] + [GL0201] DG(18:2(9Z,12Z)_18:3(9Z,12Z,15Z)) [chloroplastMembrane] + 0.462465 prot_G00704 [chloroplast] => holo-[acyl-carrier-protein] [chloroplast] + [GL0301] TG(18:1(9Z)_18:2(9Z,12Z)_18:3(9Z,12Z,15Z)) [plastoglobuli] | several | 2.3.1.- | ATCol_0_3G34820 | -
phytyl ester synthase | [FA0706] 18:1(9Z)-acp [Oleoyl-(acyl-carrier-protein)] [chloroplast] + [GL0201] DG(18:3(9Z,12Z,15Z)/18:3(9Z,12Z,15Z)) [chloroplastMembrane] + 0.459252 prot_G00151 [chloroplast] => holo-[acyl-carrier-protein] [chloroplast] + [GL0301] TG(18:3(9Z,12Z,15Z)/18:3(9Z,12Z,15Z)/18:1(9Z)) [plastoglobuli] | several | 2.3.1.- | ATCol_0_1G48720 | -
phytyl ester synthase | [FA0706] 18:1(9Z)-acp [Oleoyl-(acyl-carrier-protein)] [chloroplast] + [GL0201] DG(18:3(9Z,12Z,15Z)/18:3(9Z,12Z,15Z)) [chloroplastMembrane] + 0.462465 prot_G00704 [chloroplast] => holo-[acyl-carrier-protein] [chloroplast] + [GL0301] TG(18:3(9Z,12Z,15Z)/18:3(9Z,12Z,15Z)/18:1(9Z)) [plastoglobuli] | several | 2.3.1.- | ATCol_0_3G34820 | -
phytyl ester synthase | [FA0705] CoA 18:2(9Z,12Z) [Linoleoyl-CoA] [chloroplastMembrane] + [GL0201] DG(16:1(7Z)_16:0) [chloroplastMembrane] + 0.459252 prot_G00151 [chloroplast] => CoA [chloroplast] + [GL0301] TG(16:0_16:1(7Z)_18:2(9Z,12Z)) [plastoglobuli] | several | 2.3.1.- | ATCol_0_1G48720 | -
phytyl ester synthase | [FA0705] CoA 18:2(9Z,12Z) [Linoleoyl-CoA] [chloroplastMembrane] + [GL0201] DG(16:1(7Z)_16:0) [chloroplastMembrane] + 0.462465 prot_G00704 [chloroplast] => CoA [chloroplast] + [GL0301] TG(16:0_16:1(7Z)_18:2(9Z,12Z)) [plastoglobuli] | several | 2.3.1.- | ATCol_0_3G34820 | -
phytyl ester synthase | [FA0705] CoA 18:2(9Z,12Z) [Linoleoyl-CoA] [chloroplastMembrane] + [GL0201] DG(16:1(7Z)/16:1(7Z)) [chloroplastMembrane] + 0.459252 prot_G00151 [chloroplast] => CoA [chloroplast] + [GL0301] TG(16:1(7Z)_16:1(7Z)_18:2(9Z,12Z)) [plastoglobuli] | several | 2.3.1.- | ATCol_0_1G48720 | -
phytyl ester synthase | [FA0705] CoA 18:2(9Z,12Z) [Linoleoyl-CoA] [chloroplastMembrane] + [GL0201] DG(16:1(7Z)/16:1(7Z)) [chloroplastMembrane] + 0.462465 prot_G00704 [chloroplast] => CoA [chloroplast] + [GL0301] TG(16:1(7Z)_16:1(7Z)_18:2(9Z,12Z)) [plastoglobuli] | several | 2.3.1.- | ATCol_0_3G34820 | -
phytyl ester synthase | [FA0705] CoA 18:2(9Z,12Z) [Linoleoyl-CoA] [chloroplastMembrane] + [GL0201] DG(16:1(7Z)_16:2(7Z,10Z)) [chloroplastMembrane] + 0.459252 prot_G00151 [chloroplast] => CoA [chloroplast] + [GL0301] TG(16:1(7Z)_16:2(7Z,10Z)_18:2(9Z,12Z)) [plastoglobuli] | several | 2.3.1.- | ATCol_0_1G48720 | -
phytyl ester synthase | [FA0705] CoA 18:2(9Z,12Z) [Linoleoyl-CoA] [chloroplastMembrane] + [GL0201] DG(16:1(7Z)_16:2(7Z,10Z)) [chloroplastMembrane] + 0.462465 prot_G00704 [chloroplast] => CoA [chloroplast] + [GL0301] TG(16:1(7Z)_16:2(7Z,10Z)_18:2(9Z,12Z)) [plastoglobuli] | several | 2.3.1.- | ATCol_0_3G34820 | -
phytyl ester synthase | [FA0705] CoA 18:2(9Z,12Z) [Linoleoyl-CoA] [chloroplastMembrane] + [GL0201] DG(16:2(7Z,10Z)/16:2(7Z,10Z)) [chloroplastMembrane] + 0.459252 prot_G00151 [chloroplast] => CoA [chloroplast] + [GL0301] TG(16:2(7Z,10Z)_16:2(7Z,10Z)_18:2(9Z,12Z)) [plastoglobuli] | several | 2.3.1.- | ATCol_0_1G48720 | -
phytyl ester synthase | [FA0705] CoA 18:2(9Z,12Z) [Linoleoyl-CoA] [chloroplastMembrane] + [GL0201] DG(16:2(7Z,10Z)/16:2(7Z,10Z)) [chloroplastMembrane] + 0.462465 prot_G00704 [chloroplast] => CoA [chloroplast] + [GL0301] TG(16:2(7Z,10Z)_16:2(7Z,10Z)_18:2(9Z,12Z)) [plastoglobuli] | several | 2.3.1.- | ATCol_0_3G34820 | -
phytyl ester synthase | [FA0706] 16:0-acp [Hexadecanoyl-[acyl-carrier-protein]] [chloroplast] + [GL0201] DG(18:2(9Z,12Z)/16:1(7Z)), prokaryotic [chloroplastMembrane] + 0.459252 prot_G00151 [chloroplast] => holo-[acyl-carrier-protein] [chloroplast] + [GL0301] TG(16:0_16:1(7Z)_18:2(9Z,12Z)) [plastoglobuli] | several | 2.3.1.- | ATCol_0_1G48720 | -
phytyl ester synthase | [FA0706] 16:0-acp [Hexadecanoyl-[acyl-carrier-protein]] [chloroplast] + [GL0201] DG(18:2(9Z,12Z)/16:1(7Z)), prokaryotic [chloroplastMembrane] + 0.462465 prot_G00704 [chloroplast] => holo-[acyl-carrier-protein] [chloroplast] + [GL0301] TG(16:0_16:1(7Z)_18:2(9Z,12Z)) [plastoglobuli] | several | 2.3.1.- | ATCol_0_3G34820 | -
phytyl ester synthase | [FA0705] CoA 18:2(9Z,12Z) [Linoleoyl-CoA] [chloroplastMembrane] + [GL0201] DG(16:2(7Z,10Z)/16:3(7Z,10Z,13Z)) [chloroplastMembrane] + 0.459252 prot_G00151 [chloroplast] => CoA [chloroplast] + [GL0301] TG(16:2(7Z,10Z)_16:3(7Z,10Z,13Z)_18:2(9Z,12Z)) [plastoglobuli] | several | 2.3.1.- | ATCol_0_1G48720 | -
phytyl ester synthase | [FA0705] CoA 18:2(9Z,12Z) [Linoleoyl-CoA] [chloroplastMembrane] + [GL0201] DG(16:2(7Z,10Z)/16:3(7Z,10Z,13Z)) [chloroplastMembrane] + 0.462465 prot_G00704 [chloroplast] => CoA [chloroplast] + [GL0301] TG(16:2(7Z,10Z)_16:3(7Z,10Z,13Z)_18:2(9Z,12Z)) [plastoglobuli] | several | 2.3.1.- | ATCol_0_3G34820 | -
phytyl ester synthase | [FA0705] CoA 18:2(9Z,12Z) [Linoleoyl-CoA] [chloroplastMembrane] + [GL0201] DG(18:1(9Z)/16:0), prokaryotic [chloroplastMembrane] + 0.459252 prot_G00151 [chloroplast] => CoA [chloroplast] + [GL0301] TG(16:0_18:1(9Z)_18:2(9Z,12Z)) [plastoglobuli] | several | 2.3.1.- | ATCol_0_1G48720 | -
phytyl ester synthase | [FA0705] CoA 18:2(9Z,12Z) [Linoleoyl-CoA] [chloroplastMembrane] + [GL0201] DG(18:1(9Z)/16:0), prokaryotic [chloroplastMembrane] + 0.462465 prot_G00704 [chloroplast] => CoA [chloroplast] + [GL0301] TG(16:0_18:1(9Z)_18:2(9Z,12Z)) [plastoglobuli] | several | 2.3.1.- | ATCol_0_3G34820 | -
phytyl ester synthase | [FA0705] CoA 18:2(9Z,12Z) [Linoleoyl-CoA] [chloroplastMembrane] + [GL0201] DG(18:1(9Z)/16:1(7Z)), prokaryotic [chloroplastMembrane] + 0.459252 prot_G00151 [chloroplast] => CoA [chloroplast] + [GL0301] TG(16:1(7Z)_18:1(9Z)_18:2(9Z,12Z)) [plastoglobuli] | several | 2.3.1.- | ATCol_0_1G48720 | -
phytyl ester synthase | [FA0705] CoA 18:2(9Z,12Z) [Linoleoyl-CoA] [chloroplastMembrane] + [GL0201] DG(18:1(9Z)/16:1(7Z)), prokaryotic [chloroplastMembrane] + 0.462465 prot_G00704 [chloroplast] => CoA [chloroplast] + [GL0301] TG(16:1(7Z)_18:1(9Z)_18:2(9Z,12Z)) [plastoglobuli] | several | 2.3.1.- | ATCol_0_3G34820 | -
phytyl ester synthase | [FA0705] CoA 18:2(9Z,12Z) [Linoleoyl-CoA] [chloroplastMembrane] + [GL0201] DG(16:0/18:3(9Z,12Z,15Z)), eukaryotic [chloroplastMembrane] + 0.459252 prot_G00151 [chloroplast] => CoA [chloroplast] + [GL0301] TG(16:0_18:2(9Z,12Z)_18:3(9Z,12Z,15Z)) [plastoglobuli] | several | 2.3.1.- | ATCol_0_1G48720 | -
phytyl ester synthase | [FA0705] CoA 18:2(9Z,12Z) [Linoleoyl-CoA] [chloroplastMembrane] + [GL0201] DG(16:0/18:3(9Z,12Z,15Z)), eukaryotic [chloroplastMembrane] + 0.462465 prot_G00704 [chloroplast] => CoA [chloroplast] + [GL0301] TG(16:0_18:2(9Z,12Z)_18:3(9Z,12Z,15Z)) [plastoglobuli] | several | 2.3.1.- | ATCol_0_3G34820 | -
phytyl ester synthase | [FA0705] CoA 18:2(9Z,12Z) [Linoleoyl-CoA] [chloroplastMembrane] + [GL0201] DG(18:1(9Z)/16:2(7Z,10Z)), prokaryotic [chloroplastMembrane] + 0.459252 prot_G00151 [chloroplast] => CoA [chloroplast] + [GL0301] TG(16:2(7Z,10Z)_18:1(9Z)_18:2(9Z,12Z)) [plastoglobuli] | several | 2.3.1.- | ATCol_0_1G48720 | -
phytyl ester synthase | [FA0705] CoA 18:2(9Z,12Z) [Linoleoyl-CoA] [chloroplastMembrane] + [GL0201] DG(18:1(9Z)/16:2(7Z,10Z)), prokaryotic [chloroplastMembrane] + 0.462465 prot_G00704 [chloroplast] => CoA [chloroplast] + [GL0301] TG(16:2(7Z,10Z)_18:1(9Z)_18:2(9Z,12Z)) [plastoglobuli] | several | 2.3.1.- | ATCol_0_3G34820 | -
phytyl ester synthase | [FA0705] CoA 18:2(9Z,12Z) [Linoleoyl-CoA] [chloroplastMembrane] + [GL0201] DG(18:2(9Z,12Z)/16:1(7Z)), prokaryotic [chloroplastMembrane] + 0.459252 prot_G00151 [chloroplast] => CoA [chloroplast] + [GL0301] TG(16:1(7Z)_18:2(9Z,12Z)_18:2(9Z,12Z)) [plastoglobuli] | several | 2.3.1.- | ATCol_0_1G48720 | -
phytyl ester synthase | [FA0705] CoA 18:2(9Z,12Z) [Linoleoyl-CoA] [chloroplastMembrane] + [GL0201] DG(18:2(9Z,12Z)/16:1(7Z)), prokaryotic [chloroplastMembrane] + 0.462465 prot_G00704 [chloroplast] => CoA [chloroplast] + [GL0301] TG(16:1(7Z)_18:2(9Z,12Z)_18:2(9Z,12Z)) [plastoglobuli] | several | 2.3.1.- | ATCol_0_3G34820 | -
phytyl ester synthase | [FA0705] CoA 18:2(9Z,12Z) [Linoleoyl-CoA] [chloroplastMembrane] + [GL0201] DG(18:2(9Z,12Z)/16:2(7Z,10Z)), prokaryotic [chloroplastMembrane] + 0.459252 prot_G00151 [chloroplast] => CoA [chloroplast] + [GL0301] TG(16:2(7Z,10Z)_18:2(9Z,12Z)_18:2(9Z,12Z)) [plastoglobuli] | several | 2.3.1.- | ATCol_0_1G48720 | -
phytyl ester synthase | [FA0705] CoA 18:2(9Z,12Z) [Linoleoyl-CoA] [chloroplastMembrane] + [GL0201] DG(18:2(9Z,12Z)/16:2(7Z,10Z)), prokaryotic [chloroplastMembrane] + 0.462465 prot_G00704 [chloroplast] => CoA [chloroplast] + [GL0301] TG(16:2(7Z,10Z)_18:2(9Z,12Z)_18:2(9Z,12Z)) [plastoglobuli] | several | 2.3.1.- | ATCol_0_3G34820 | -
phytyl ester synthase | [FA0705] CoA 18:2(9Z,12Z) [Linoleoyl-CoA] [chloroplastMembrane] + [GL0201] DG(18:2(9Z,12Z)/16:3(7Z,10Z,13Z)), prokaryotic [chloroplastMembrane] + 0.459252 prot_G00151 [chloroplast] => CoA [chloroplast] + [GL0301] TG(16:3(7Z,10Z,13Z)_18:2(9Z,12Z)_18:2(9Z,12Z)) [plastoglobuli] | several | 2.3.1.- | ATCol_0_1G48720 | -
phytyl ester synthase | [FA0705] CoA 18:2(9Z,12Z) [Linoleoyl-CoA] [chloroplastMembrane] + [GL0201] DG(18:2(9Z,12Z)/16:3(7Z,10Z,13Z)), prokaryotic [chloroplastMembrane] + 0.462465 prot_G00704 [chloroplast] => CoA [chloroplast] + [GL0301] TG(16:3(7Z,10Z,13Z)_18:2(9Z,12Z)_18:2(9Z,12Z)) [plastoglobuli] | several | 2.3.1.- | ATCol_0_3G34820 | -
phytyl ester synthase | [FA0705] CoA 18:2(9Z,12Z) [Linoleoyl-CoA] [chloroplastMembrane] + [GL0201] DG(18:3(9Z,12Z,15Z)/16:2(7Z,10Z)), prokaryotic [chloroplastMembrane] + 0.459252 prot_G00151 [chloroplast] => CoA [chloroplast] + [GL0301] TG(16:2(7Z,10Z)_18:2(9Z,12Z)_18:3(9Z,12Z,15Z)) [plastoglobuli] | several | 2.3.1.- | ATCol_0_1G48720 | -
phytyl ester synthase | [FA0705] CoA 18:2(9Z,12Z) [Linoleoyl-CoA] [chloroplastMembrane] + [GL0201] DG(18:3(9Z,12Z,15Z)/16:2(7Z,10Z)), prokaryotic [chloroplastMembrane] + 0.462465 prot_G00704 [chloroplast] => CoA [chloroplast] + [GL0301] TG(16:2(7Z,10Z)_18:2(9Z,12Z)_18:3(9Z,12Z,15Z)) [plastoglobuli] | several | 2.3.1.- | ATCol_0_3G34820 | -
phytyl ester synthase | [FA0705] CoA 18:2(9Z,12Z) [Linoleoyl-CoA] [chloroplastMembrane] + [GL0201] DG(18:3(9Z,12Z,15Z)/16:3(7Z,10Z,13Z)), prokaryotic [chloroplastMembrane] + 0.459252 prot_G00151 [chloroplast] => CoA [chloroplast] + [GL0301] TG(16:3(7Z,10Z,13Z)_18:2(9Z,12Z)_18:3(9Z,12Z,15Z)) [plastoglobuli] | several | 2.3.1.- | ATCol_0_1G48720 | -
phytyl ester synthase | [FA0705] CoA 18:2(9Z,12Z) [Linoleoyl-CoA] [chloroplastMembrane] + [GL0201] DG(18:3(9Z,12Z,15Z)/16:3(7Z,10Z,13Z)), prokaryotic [chloroplastMembrane] + 0.462465 prot_G00704 [chloroplast] => CoA [chloroplast] + [GL0301] TG(16:3(7Z,10Z,13Z)_18:2(9Z,12Z)_18:3(9Z,12Z,15Z)) [plastoglobuli] | several | 2.3.1.- | ATCol_0_3G34820 | -
phytyl ester synthase | [FA0706] 16:0-acp [Hexadecanoyl-[acyl-carrier-protein]] [chloroplast] + [GL0201] DG(18:2(9Z,12Z)/16:2(7Z,10Z)), prokaryotic [chloroplastMembrane] + 0.459252 prot_G00151 [chloroplast] => holo-[acyl-carrier-protein] [chloroplast] + [GL0301] TG(18:2(9Z,12Z)/16:2(7Z,10Z)/16:0) [plastoglobuli] | several | 2.3.1.- | ATCol_0_1G48720 | -
phytyl ester synthase | [FA0706] 16:0-acp [Hexadecanoyl-[acyl-carrier-protein]] [chloroplast] + [GL0201] DG(18:2(9Z,12Z)/16:2(7Z,10Z)), prokaryotic [chloroplastMembrane] + 0.462465 prot_G00704 [chloroplast] => holo-[acyl-carrier-protein] [chloroplast] + [GL0301] TG(18:2(9Z,12Z)/16:2(7Z,10Z)/16:0) [plastoglobuli] | several | 2.3.1.- | ATCol_0_3G34820 | -
phytyl ester synthase | [FA0705] CoA 18:2(9Z,12Z) [Linoleoyl-CoA] [chloroplastMembrane] + [GL0201] DG(18:1(9Z)_18:2(9Z,12Z)) [chloroplastMembrane] + 0.459252 prot_G00151 [chloroplast] => CoA [chloroplast] + [GL0301] TG(18:1(9Z)_18:2(9Z,12Z)_18:2(9Z,12Z)) [plastoglobuli] | several | 2.3.1.- | ATCol_0_1G48720 | -
phytyl ester synthase | [FA0705] CoA 18:2(9Z,12Z) [Linoleoyl-CoA] [chloroplastMembrane] + [GL0201] DG(18:1(9Z)_18:2(9Z,12Z)) [chloroplastMembrane] + 0.462465 prot_G00704 [chloroplast] => CoA [chloroplast] + [GL0301] TG(18:1(9Z)_18:2(9Z,12Z)_18:2(9Z,12Z)) [plastoglobuli] | several | 2.3.1.- | ATCol_0_3G34820 | -
phytyl ester synthase | [FA0705] CoA 18:2(9Z,12Z) [Linoleoyl-CoA] [chloroplastMembrane] + [GL0201] DG(18:2(9Z,12Z)/18:2(9Z,12Z)) [chloroplastMembrane] + 0.459252 prot_G00151 [chloroplast] => CoA [chloroplast] + [GL0301] TG(18:2(9Z,12Z)/18:2(9Z,12Z)/18:2(9Z,12Z)) [plastoglobuli] | several | 2.3.1.- | ATCol_0_1G48720 | -
phytyl ester synthase | [FA0705] CoA 18:2(9Z,12Z) [Linoleoyl-CoA] [chloroplastMembrane] + [GL0201] DG(18:2(9Z,12Z)/18:2(9Z,12Z)) [chloroplastMembrane] + 0.462465 prot_G00704 [chloroplast] => CoA [chloroplast] + [GL0301] TG(18:2(9Z,12Z)/18:2(9Z,12Z)/18:2(9Z,12Z)) [plastoglobuli] | several | 2.3.1.- | ATCol_0_3G34820 | -
phytyl ester synthase | [FA0705] CoA 18:2(9Z,12Z) [Linoleoyl-CoA] [chloroplastMembrane] + [GL0201] DG(18:2(9Z,12Z)_18:3(9Z,12Z,15Z)) [chloroplastMembrane] + 0.459252 prot_G00151 [chloroplast] => CoA [chloroplast] + [GL0301] TG(18:2(9Z,12Z)_18:2(9Z,12Z)_18:3(9Z,12Z,15Z)) [plastoglobuli] | several | 2.3.1.- | ATCol_0_1G48720 | -
phytyl ester synthase | [FA0705] CoA 18:2(9Z,12Z) [Linoleoyl-CoA] [chloroplastMembrane] + [GL0201] DG(18:2(9Z,12Z)_18:3(9Z,12Z,15Z)) [chloroplastMembrane] + 0.462465 prot_G00704 [chloroplast] => CoA [chloroplast] + [GL0301] TG(18:2(9Z,12Z)_18:2(9Z,12Z)_18:3(9Z,12Z,15Z)) [plastoglobuli] | several | 2.3.1.- | ATCol_0_3G34820 | -
phytyl ester synthase | [FA0705] CoA 18:2(9Z,12Z) [Linoleoyl-CoA] [chloroplastMembrane] + [GL0201] DG(18:3(9Z,12Z,15Z)/18:3(9Z,12Z,15Z)) [chloroplastMembrane] + 0.459252 prot_G00151 [chloroplast] => CoA [chloroplast] + [GL0301] TG(18:2(9Z,12Z)_18:3(9Z,12Z,15Z)_18:3(9Z,12Z,15Z)) [plastoglobuli] | several | 2.3.1.- | ATCol_0_1G48720 | -
phytyl ester synthase | [FA0705] CoA 18:2(9Z,12Z) [Linoleoyl-CoA] [chloroplastMembrane] + [GL0201] DG(18:3(9Z,12Z,15Z)/18:3(9Z,12Z,15Z)) [chloroplastMembrane] + 0.462465 prot_G00704 [chloroplast] => CoA [chloroplast] + [GL0301] TG(18:2(9Z,12Z)_18:3(9Z,12Z,15Z)_18:3(9Z,12Z,15Z)) [plastoglobuli] | several | 2.3.1.- | ATCol_0_3G34820 | -
phytyl ester synthase | [FA0705] CoA 18:3(9Z,12Z,15Z) [Linolenoyl-CoA] [chloroplastMembrane] + [GL0201] DG(16:1(7Z)_16:0) [chloroplastMembrane] + 0.459252 prot_G00151 [chloroplast] => CoA [chloroplast] + [GL0301] TG(16:0_16:1(7Z)_18:3(9Z,12Z,15Z)) [plastoglobuli] | several | 2.3.1.- | ATCol_0_1G48720 | -
phytyl ester synthase | [FA0705] CoA 18:3(9Z,12Z,15Z) [Linolenoyl-CoA] [chloroplastMembrane] + [GL0201] DG(16:1(7Z)_16:0) [chloroplastMembrane] + 0.462465 prot_G00704 [chloroplast] => CoA [chloroplast] + [GL0301] TG(16:0_16:1(7Z)_18:3(9Z,12Z,15Z)) [plastoglobuli] | several | 2.3.1.- | ATCol_0_3G34820 | -
phytyl ester synthase | [FA0705] CoA 18:3(9Z,12Z,15Z) [Linolenoyl-CoA] [chloroplastMembrane] + [GL0201] DG(16:1(7Z)/16:1(7Z)) [chloroplastMembrane] + 0.459252 prot_G00151 [chloroplast] => CoA [chloroplast] + [GL0301] TG(16:1(7Z)/16:1(7Z)/18:3(9Z,12Z,15Z)) [plastoglobuli] | several | 2.3.1.- | ATCol_0_1G48720 | -
phytyl ester synthase | [FA0705] CoA 18:3(9Z,12Z,15Z) [Linolenoyl-CoA] [chloroplastMembrane] + [GL0201] DG(16:1(7Z)/16:1(7Z)) [chloroplastMembrane] + 0.462465 prot_G00704 [chloroplast] => CoA [chloroplast] + [GL0301] TG(16:1(7Z)/16:1(7Z)/18:3(9Z,12Z,15Z)) [plastoglobuli] | several | 2.3.1.- | ATCol_0_3G34820 | -
phytyl ester synthase | [FA0705] CoA 18:3(9Z,12Z,15Z) [Linolenoyl-CoA] [chloroplastMembrane] + [GL0201] DG(16:1(7Z)_16:2(7Z,10Z)) [chloroplastMembrane] + 0.459252 prot_G00151 [chloroplast] => CoA [chloroplast] + [GL0301] TG(16:1(7Z)_16:2(7Z,10Z)_18:3(9Z,12Z,15Z)) [plastoglobuli] | several | 2.3.1.- | ATCol_0_1G48720 | -
phytyl ester synthase | [FA0705] CoA 18:3(9Z,12Z,15Z) [Linolenoyl-CoA] [chloroplastMembrane] + [GL0201] DG(16:1(7Z)_16:2(7Z,10Z)) [chloroplastMembrane] + 0.462465 prot_G00704 [chloroplast] => CoA [chloroplast] + [GL0301] TG(16:1(7Z)_16:2(7Z,10Z)_18:3(9Z,12Z,15Z)) [plastoglobuli] | several | 2.3.1.- | ATCol_0_3G34820 | -
phytyl ester synthase | [FA0705] CoA 18:3(9Z,12Z,15Z) [Linolenoyl-CoA] [chloroplastMembrane] + [GL0201] DG(16:2(7Z,10Z)/16:2(7Z,10Z)) [chloroplastMembrane] + 0.459252 prot_G00151 [chloroplast] => CoA [chloroplast] + [GL0301] TG(16:2(7Z,10Z)_16:2(7Z,10Z)_18:3(9Z,12Z,15Z)) [plastoglobuli] | several | 2.3.1.- | ATCol_0_1G48720 | -
phytyl ester synthase | [FA0705] CoA 18:3(9Z,12Z,15Z) [Linolenoyl-CoA] [chloroplastMembrane] + [GL0201] DG(16:2(7Z,10Z)/16:2(7Z,10Z)) [chloroplastMembrane] + 0.462465 prot_G00704 [chloroplast] => CoA [chloroplast] + [GL0301] TG(16:2(7Z,10Z)_16:2(7Z,10Z)_18:3(9Z,12Z,15Z)) [plastoglobuli] | several | 2.3.1.- | ATCol_0_3G34820 | -
phytyl ester synthase | [FA0705] CoA 18:3(9Z,12Z,15Z) [Linolenoyl-CoA] [chloroplastMembrane] + [GL0201] DG(16:2(7Z,10Z)/16:3(7Z,10Z,13Z)) [chloroplastMembrane] + 0.459252 prot_G00151 [chloroplast] => CoA [chloroplast] + [GL0301] TG(16:2(7Z,10Z)_16:3(7Z,10Z,13Z)_18:3(9Z,12Z,15Z)) [plastoglobuli] | several | 2.3.1.- | ATCol_0_1G48720 | -
phytyl ester synthase | [FA0705] CoA 18:3(9Z,12Z,15Z) [Linolenoyl-CoA] [chloroplastMembrane] + [GL0201] DG(16:2(7Z,10Z)/16:3(7Z,10Z,13Z)) [chloroplastMembrane] + 0.462465 prot_G00704 [chloroplast] => CoA [chloroplast] + [GL0301] TG(16:2(7Z,10Z)_16:3(7Z,10Z,13Z)_18:3(9Z,12Z,15Z)) [plastoglobuli] | several | 2.3.1.- | ATCol_0_3G34820 | -
phytyl ester synthase | [FA0706] 16:0-acp [Hexadecanoyl-[acyl-carrier-protein]] [chloroplast] + [GL0201] DG(18:2(9Z,12Z)/16:3(7Z,10Z,13Z)), prokaryotic [chloroplastMembrane] + 0.459252 prot_G00151 [chloroplast] => holo-[acyl-carrier-protein] [chloroplast] + [GL0301] TG(18:2(9Z,12Z)/16:3(7Z,10Z,13Z)/16:0) [plastoglobuli] | several | 2.3.1.- | ATCol_0_1G48720 | -
phytyl ester synthase | [FA0706] 16:0-acp [Hexadecanoyl-[acyl-carrier-protein]] [chloroplast] + [GL0201] DG(18:2(9Z,12Z)/16:3(7Z,10Z,13Z)), prokaryotic [chloroplastMembrane] + 0.462465 prot_G00704 [chloroplast] => holo-[acyl-carrier-protein] [chloroplast] + [GL0301] TG(18:2(9Z,12Z)/16:3(7Z,10Z,13Z)/16:0) [plastoglobuli] | several | 2.3.1.- | ATCol_0_3G34820 | -
phytyl ester synthase | [FA0705] CoA 18:3(9Z,12Z,15Z) [Linolenoyl-CoA] [chloroplastMembrane] + [GL0201] DG(18:1(9Z)/16:0), prokaryotic [chloroplastMembrane] + 0.459252 prot_G00151 [chloroplast] => CoA [chloroplast] + [GL0301] TG(16:0_18:1(9Z)_18:3(9Z,12Z,15Z)) [plastoglobuli] | several | 2.3.1.- | ATCol_0_1G48720 | -
phytyl ester synthase | [FA0705] CoA 18:3(9Z,12Z,15Z) [Linolenoyl-CoA] [chloroplastMembrane] + [GL0201] DG(18:1(9Z)/16:0), prokaryotic [chloroplastMembrane] + 0.462465 prot_G00704 [chloroplast] => CoA [chloroplast] + [GL0301] TG(16:0_18:1(9Z)_18:3(9Z,12Z,15Z)) [plastoglobuli] | several | 2.3.1.- | ATCol_0_3G34820 | -
phytyl ester synthase | [FA0705] CoA 18:3(9Z,12Z,15Z) [Linolenoyl-CoA] [chloroplastMembrane] + [GL0201] DG(18:1(9Z)/16:1(7Z)), prokaryotic [chloroplastMembrane] + 0.459252 prot_G00151 [chloroplast] => CoA [chloroplast] + [GL0301] TG(18:1(9Z)/16:1(7Z)/18:3(9Z,12Z,15Z)) [plastoglobuli] | several | 2.3.1.- | ATCol_0_1G48720 | -
phytyl ester synthase | [FA0705] CoA 18:3(9Z,12Z,15Z) [Linolenoyl-CoA] [chloroplastMembrane] + [GL0201] DG(18:1(9Z)/16:1(7Z)), prokaryotic [chloroplastMembrane] + 0.462465 prot_G00704 [chloroplast] => CoA [chloroplast] + [GL0301] TG(18:1(9Z)/16:1(7Z)/18:3(9Z,12Z,15Z)) [plastoglobuli] | several | 2.3.1.- | ATCol_0_3G34820 | -
phytyl ester synthase | [FA0705] CoA 18:3(9Z,12Z,15Z) [Linolenoyl-CoA] [chloroplastMembrane] + [GL0201] DG(16:0/18:3(9Z,12Z,15Z)), eukaryotic [chloroplastMembrane] + 0.459252 prot_G00151 [chloroplast] => CoA [chloroplast] + [GL0301] TG(16:0_18:3(9Z,12Z,15Z)_18:3(9Z,12Z,15Z)) [plastoglobuli] | several | 2.3.1.- | ATCol_0_1G48720 | -
phytyl ester synthase | [FA0705] CoA 18:3(9Z,12Z,15Z) [Linolenoyl-CoA] [chloroplastMembrane] + [GL0201] DG(16:0/18:3(9Z,12Z,15Z)), eukaryotic [chloroplastMembrane] + 0.462465 prot_G00704 [chloroplast] => CoA [chloroplast] + [GL0301] TG(16:0_18:3(9Z,12Z,15Z)_18:3(9Z,12Z,15Z)) [plastoglobuli] | several | 2.3.1.- | ATCol_0_3G34820 | -
phytyl ester synthase | [FA0705] CoA 18:3(9Z,12Z,15Z) [Linolenoyl-CoA] [chloroplastMembrane] + [GL0201] DG(18:1(9Z)/16:2(7Z,10Z)), prokaryotic [chloroplastMembrane] + 0.459252 prot_G00151 [chloroplast] => CoA [chloroplast] + [GL0301] TG(16:2(7Z,10Z)_18:1(9Z)_18:3(9Z,12Z,15Z)) [plastoglobuli] | several | 2.3.1.- | ATCol_0_1G48720 | -
phytyl ester synthase | [FA0705] CoA 18:3(9Z,12Z,15Z) [Linolenoyl-CoA] [chloroplastMembrane] + [GL0201] DG(18:1(9Z)/16:2(7Z,10Z)), prokaryotic [chloroplastMembrane] + 0.462465 prot_G00704 [chloroplast] => CoA [chloroplast] + [GL0301] TG(16:2(7Z,10Z)_18:1(9Z)_18:3(9Z,12Z,15Z)) [plastoglobuli] | several | 2.3.1.- | ATCol_0_3G34820 | -
phytyl ester synthase | [FA0705] CoA 18:3(9Z,12Z,15Z) [Linolenoyl-CoA] [chloroplastMembrane] + [GL0201] DG(18:2(9Z,12Z)/16:1(7Z)), prokaryotic [chloroplastMembrane] + 0.459252 prot_G00151 [chloroplast] => CoA [chloroplast] + [GL0301] TG(16:1(7Z)_18:2(9Z,12Z)_18:3(9Z,12Z,15Z)) [plastoglobuli] | several | 2.3.1.- | ATCol_0_1G48720 | -
phytyl ester synthase | [FA0705] CoA 18:3(9Z,12Z,15Z) [Linolenoyl-CoA] [chloroplastMembrane] + [GL0201] DG(18:2(9Z,12Z)/16:1(7Z)), prokaryotic [chloroplastMembrane] + 0.462465 prot_G00704 [chloroplast] => CoA [chloroplast] + [GL0301] TG(16:1(7Z)_18:2(9Z,12Z)_18:3(9Z,12Z,15Z)) [plastoglobuli] | several | 2.3.1.- | ATCol_0_3G34820 | -
phytyl ester synthase | [FA0705] CoA 18:3(9Z,12Z,15Z) [Linolenoyl-CoA] [chloroplastMembrane] + [GL0201] DG(18:2(9Z,12Z)/16:2(7Z,10Z)), prokaryotic [chloroplastMembrane] + 0.459252 prot_G00151 [chloroplast] => CoA [chloroplast] + [GL0301] TG(16:2(7Z,10Z)_18:2(9Z,12Z)_18:3(9Z,12Z,15Z)) [plastoglobuli] | several | 2.3.1.- | ATCol_0_1G48720 | -
phytyl ester synthase | [FA0705] CoA 18:3(9Z,12Z,15Z) [Linolenoyl-CoA] [chloroplastMembrane] + [GL0201] DG(18:2(9Z,12Z)/16:2(7Z,10Z)), prokaryotic [chloroplastMembrane] + 0.462465 prot_G00704 [chloroplast] => CoA [chloroplast] + [GL0301] TG(16:2(7Z,10Z)_18:2(9Z,12Z)_18:3(9Z,12Z,15Z)) [plastoglobuli] | several | 2.3.1.- | ATCol_0_3G34820 | -
phytyl ester synthase | [FA0705] CoA 18:3(9Z,12Z,15Z) [Linolenoyl-CoA] [chloroplastMembrane] + [GL0201] DG(18:2(9Z,12Z)/16:3(7Z,10Z,13Z)), prokaryotic [chloroplastMembrane] + 0.459252 prot_G00151 [chloroplast] => CoA [chloroplast] + [GL0301] TG(16:3(7Z,10Z,13Z)_18:2(9Z,12Z)_18:3(9Z,12Z,15Z)) [plastoglobuli] | several | 2.3.1.- | ATCol_0_1G48720 | -
phytyl ester synthase | [FA0705] CoA 18:3(9Z,12Z,15Z) [Linolenoyl-CoA] [chloroplastMembrane] + [GL0201] DG(18:2(9Z,12Z)/16:3(7Z,10Z,13Z)), prokaryotic [chloroplastMembrane] + 0.462465 prot_G00704 [chloroplast] => CoA [chloroplast] + [GL0301] TG(16:3(7Z,10Z,13Z)_18:2(9Z,12Z)_18:3(9Z,12Z,15Z)) [plastoglobuli] | several | 2.3.1.- | ATCol_0_3G34820 | -
phytyl ester synthase | [FA0705] CoA 18:3(9Z,12Z,15Z) [Linolenoyl-CoA] [chloroplastMembrane] + [GL0201] DG(18:3(9Z,12Z,15Z)/16:2(7Z,10Z)), prokaryotic [chloroplastMembrane] + 0.459252 prot_G00151 [chloroplast] => CoA [chloroplast] + [GL0301] TG(16:2(7Z,10Z)_18:3(9Z,12Z,15Z)_18:3(9Z,12Z,15Z)) [plastoglobuli] | several | 2.3.1.- | ATCol_0_1G48720 | -
phytyl ester synthase | [FA0705] CoA 18:3(9Z,12Z,15Z) [Linolenoyl-CoA] [chloroplastMembrane] + [GL0201] DG(18:3(9Z,12Z,15Z)/16:2(7Z,10Z)), prokaryotic [chloroplastMembrane] + 0.462465 prot_G00704 [chloroplast] => CoA [chloroplast] + [GL0301] TG(16:2(7Z,10Z)_18:3(9Z,12Z,15Z)_18:3(9Z,12Z,15Z)) [plastoglobuli] | several | 2.3.1.- | ATCol_0_3G34820 | -
phytyl ester synthase | [FA0705] CoA 18:3(9Z,12Z,15Z) [Linolenoyl-CoA] [chloroplastMembrane] + [GL0201] DG(18:3(9Z,12Z,15Z)/16:3(7Z,10Z,13Z)), prokaryotic [chloroplastMembrane] + 0.459252 prot_G00151 [chloroplast] => CoA [chloroplast] + [GL0301] TG(16:3(7Z,10Z,13Z)_18:3(9Z,12Z,15Z)_18:3(9Z,12Z,15Z)) [plastoglobuli] | several | 2.3.1.- | ATCol_0_1G48720 | -
phytyl ester synthase | [FA0705] CoA 18:3(9Z,12Z,15Z) [Linolenoyl-CoA] [chloroplastMembrane] + [GL0201] DG(18:3(9Z,12Z,15Z)/16:3(7Z,10Z,13Z)), prokaryotic [chloroplastMembrane] + 0.462465 prot_G00704 [chloroplast] => CoA [chloroplast] + [GL0301] TG(16:3(7Z,10Z,13Z)_18:3(9Z,12Z,15Z)_18:3(9Z,12Z,15Z)) [plastoglobuli] | several | 2.3.1.- | ATCol_0_3G34820 | -

Subsystem: lipid remodeling, cold stress